Reactions with no subsystem in Saccharomyces cerevisiae S288C (part 122 of 128)
Subsystem of modelSCE_Glucoseoxidase (edkerk/pcSecYeastSpecies), a genome-scale metabolic model of Saccharomyces cerevisiae S288C. It holds 21269 reactions and 874 genes.

- 550 H2O + 275 ATP + 275 GTP + 6 Ala-tRNA(Ala) + 17 Arg-tRNA(Arg) + 7 Asn-tRNA(Asn) + 7 Asp-tRNA(Asp) + Cys-tRNA(Cys) + 7 Gln-tRNA(Gln) + 7 Glu-tRNA(Glu) + 6 Gly-tRNA(Gly) + His-tRNA(His) + 7 Ile-tRNA(Ile) + 15 Leu-tRNA(Leu) + 14 Lys-tRNA(Lys) + 3 Met-tRNA(Met) + 2 Phe-tRNA(Phe) + 4 Pro-tRNA(Pro) + 10 Ser-tRNA(Ser) + 8 Thr-tRNA(Thr) + 5 Tyr-tRNA(Tyr) + 10 Val-tRNA(Val) → 550 H+ + 550 phosphate + 275 ADP + 275 GDP + 6 tRNA(Ala) + 17 tRNA(Arg) + 7 tRNA(Asn) + 7 tRNA(Asp) + tRNA(Cys) + 7 tRNA(Gln) + 7 tRNA(Glu) + 6 tRNA(Gly) + tRNA(His) + 7 tRNA(Ile) + 15 tRNA(Leu) + 14 tRNA(Lys) + 3 tRNA(Met) + 2 tRNA(Phe) + 4 tRNA(Pro) + 10 tRNA(Ser) + 8 tRNA(Thr) + 5 tRNA(Tyr) + 10 tRNA(Val) + YDR447C_peptide in the cytoplasm. r_YDR447C_peptide_translation, no gene assigned.
- 1766 H2O + 883 ATP + 883 GTP + 14 Ala-tRNA(Ala) + 22 Arg-tRNA(Arg) + 36 Asn-tRNA(Asn) + 30 Asp-tRNA(Asp) + 5 Cys-tRNA(Cys) + 18 Gln-tRNA(Gln) + 28 Glu-tRNA(Glu) + 12 Gly-tRNA(Gly) + 8 His-tRNA(His) + 33 Ile-tRNA(Ile) + 51 Leu-tRNA(Leu) + 47 Lys-tRNA(Lys) + 15 Met-tRNA(Met) + 16 Phe-tRNA(Phe) + 12 Pro-tRNA(Pro) + 28 Ser-tRNA(Ser) + 15 Thr-tRNA(Thr) + 5 Trp-tRNA(Trp) + 29 Tyr-tRNA(Tyr) + 17 Val-tRNA(Val) → 1766 H+ + 1766 phosphate + 883 ADP + 883 GDP + 14 tRNA(Ala) + 22 tRNA(Arg) + 36 tRNA(Asn) + 30 tRNA(Asp) + 5 tRNA(Cys) + 18 tRNA(Gln) + 28 tRNA(Glu) + 12 tRNA(Gly) + 8 tRNA(His) + 33 tRNA(Ile) + 51 tRNA(Leu) + 47 tRNA(Lys) + 15 tRNA(Met) + 16 tRNA(Phe) + 12 tRNA(Pro) + 28 tRNA(Ser) + 15 tRNA(Thr) + 5 tRNA(Trp) + 29 tRNA(Tyr) + 17 tRNA(Val) + YDR449C_peptide in the cytoplasm. r_YDR449C_peptide_translation, no gene assigned.
- 590 H2O + 295 ATP + 295 GTP + 7 Ala-tRNA(Ala) + 16 Arg-tRNA(Arg) + 9 Asn-tRNA(Asn) + 8 Asp-tRNA(Asp) + Cys-tRNA(Cys) + 8 Gln-tRNA(Gln) + 7 Glu-tRNA(Glu) + 10 Gly-tRNA(Gly) + 7 His-tRNA(His) + 10 Ile-tRNA(Ile) + 15 Leu-tRNA(Leu) + 11 Lys-tRNA(Lys) + 3 Met-tRNA(Met) + 3 Phe-tRNA(Phe) + 2 Pro-tRNA(Pro) + 4 Ser-tRNA(Ser) + 10 Thr-tRNA(Thr) + 2 Trp-tRNA(Trp) + 4 Tyr-tRNA(Tyr) + 10 Val-tRNA(Val) → 590 H+ + 590 phosphate + 295 ADP + 295 GDP + 7 tRNA(Ala) + 16 tRNA(Arg) + 9 tRNA(Asn) + 8 tRNA(Asp) + tRNA(Cys) + 8 tRNA(Gln) + 7 tRNA(Glu) + 10 tRNA(Gly) + 7 tRNA(His) + 10 tRNA(Ile) + 15 tRNA(Leu) + 11 tRNA(Lys) + 3 tRNA(Met) + 3 tRNA(Phe) + 2 tRNA(Pro) + 4 tRNA(Ser) + 10 tRNA(Thr) + 2 tRNA(Trp) + 4 tRNA(Tyr) + 10 tRNA(Val) + YDR450W_peptide in the cytoplasm. r_YDR450W_peptide_translation, no gene assigned.
- 550 H2O + 275 ATP + 275 GTP + 12 Ala-tRNA(Ala) + 8 Arg-tRNA(Arg) + 3 Asn-tRNA(Asn) + 2 Asp-tRNA(Asp) + 4 Gln-tRNA(Gln) + 9 Glu-tRNA(Glu) + 8 Gly-tRNA(Gly) + 6 His-tRNA(His) + 4 Ile-tRNA(Ile) + 6 Leu-tRNA(Leu) + 23 Lys-tRNA(Lys) + 2 Met-tRNA(Met) + 9 Phe-tRNA(Phe) + 6 Pro-tRNA(Pro) + 7 Ser-tRNA(Ser) + 6 Thr-tRNA(Thr) + Trp-tRNA(Trp) + 4 Tyr-tRNA(Tyr) + 17 Val-tRNA(Val) → 550 H+ + 550 phosphate + 275 ADP + 275 GDP + 12 tRNA(Ala) + 8 tRNA(Arg) + 3 tRNA(Asn) + 2 tRNA(Asp) + 4 tRNA(Gln) + 9 tRNA(Glu) + 8 tRNA(Gly) + 6 tRNA(His) + 4 tRNA(Ile) + 6 tRNA(Leu) + 23 tRNA(Lys) + 2 tRNA(Met) + 9 tRNA(Phe) + 6 tRNA(Pro) + 7 tRNA(Ser) + 6 tRNA(Thr) + tRNA(Trp) + 4 tRNA(Tyr) + 17 tRNA(Val) + YDR471W_peptide in the cytoplasm. r_YDR471W_peptide_translation, no gene assigned.
- 2630 H2O + 1315 ATP + 1315 GTP + 35 Ala-tRNA(Ala) + 31 Arg-tRNA(Arg) + 28 Asn-tRNA(Asn) + 38 Asp-tRNA(Asp) + 5 Cys-tRNA(Cys) + 26 Gln-tRNA(Gln) + 69 Glu-tRNA(Glu) + 29 Gly-tRNA(Gly) + 17 His-tRNA(His) + 46 Ile-tRNA(Ile) + 74 Leu-tRNA(Leu) + 71 Lys-tRNA(Lys) + 8 Met-tRNA(Met) + 20 Phe-tRNA(Phe) + 15 Pro-tRNA(Pro) + 55 Ser-tRNA(Ser) + 32 Thr-tRNA(Thr) + 6 Trp-tRNA(Trp) + 18 Tyr-tRNA(Tyr) + 34 Val-tRNA(Val) → 2630 H+ + 2630 phosphate + 1315 ADP + 1315 GDP + 35 tRNA(Ala) + 31 tRNA(Arg) + 28 tRNA(Asn) + 38 tRNA(Asp) + 5 tRNA(Cys) + 26 tRNA(Gln) + 69 tRNA(Glu) + 29 tRNA(Gly) + 17 tRNA(His) + 46 tRNA(Ile) + 74 tRNA(Leu) + 71 tRNA(Lys) + 8 tRNA(Met) + 20 tRNA(Phe) + 15 tRNA(Pro) + 55 tRNA(Ser) + 32 tRNA(Thr) + 6 tRNA(Trp) + 18 tRNA(Tyr) + 34 tRNA(Val) + YDR496C_peptide in the cytoplasm. r_YDR496C_peptide_translation, no gene assigned.
- 358 H2O + 179 ATP + 179 GTP + 7 Ala-tRNA(Ala) + 11 Arg-tRNA(Arg) + 4 Asn-tRNA(Asn) + 4 Cys-tRNA(Cys) + 2 Gln-tRNA(Gln) + 9 Gly-tRNA(Gly) + 6 His-tRNA(His) + 2 Leu-tRNA(Leu) + 11 Lys-tRNA(Lys) + 3 Met-tRNA(Met) + 4 Phe-tRNA(Phe) + 2 Pro-tRNA(Pro) + 10 Ser-tRNA(Ser) + 9 Thr-tRNA(Thr) + Trp-tRNA(Trp) + 2 Tyr-tRNA(Tyr) + 2 Val-tRNA(Val) → 358 H+ + 358 phosphate + 179 ADP + 179 GDP + 7 tRNA(Ala) + 11 tRNA(Arg) + 4 tRNA(Asn) + 4 tRNA(Cys) + 2 tRNA(Gln) + 9 tRNA(Gly) + 6 tRNA(His) + 2 tRNA(Leu) + 11 tRNA(Lys) + 3 tRNA(Met) + 4 tRNA(Phe) + 2 tRNA(Pro) + 10 tRNA(Ser) + 9 tRNA(Thr) + tRNA(Trp) + 2 tRNA(Tyr) + 2 tRNA(Val) + YDR500C_peptide in the cytoplasm. r_YDR500C_peptide_translation, no gene assigned.
- 510 H2O + 255 ATP + 255 GTP + 18 Ala-tRNA(Ala) + 5 Arg-tRNA(Arg) + 6 Asn-tRNA(Asn) + 6 Asp-tRNA(Asp) + 3 Cys-tRNA(Cys) + 6 Gln-tRNA(Gln) + 6 Glu-tRNA(Glu) + 4 Gly-tRNA(Gly) + His-tRNA(His) + 12 Ile-tRNA(Ile) + 14 Leu-tRNA(Leu) + 8 Lys-tRNA(Lys) + 3 Met-tRNA(Met) + 3 Phe-tRNA(Phe) + 8 Pro-tRNA(Pro) + 6 Ser-tRNA(Ser) + 7 Thr-tRNA(Thr) + 2 Tyr-tRNA(Tyr) + 9 Val-tRNA(Val) → 510 H+ + 510 phosphate + 255 ADP + 255 GDP + 18 tRNA(Ala) + 5 tRNA(Arg) + 6 tRNA(Asn) + 6 tRNA(Asp) + 3 tRNA(Cys) + 6 tRNA(Gln) + 6 tRNA(Glu) + 4 tRNA(Gly) + tRNA(His) + 12 tRNA(Ile) + 14 tRNA(Leu) + 8 tRNA(Lys) + 3 tRNA(Met) + 3 tRNA(Phe) + 8 tRNA(Pro) + 6 tRNA(Ser) + 7 tRNA(Thr) + 2 tRNA(Tyr) + 9 tRNA(Val) + YEL026W_peptide in the cytoplasm. r_YEL026W_peptide_translation, no gene assigned.
- 666 H2O + 333 ATP + 333 GTP + 16 Ala-tRNA(Ala) + 8 Arg-tRNA(Arg) + 7 Asn-tRNA(Asn) + 8 Asp-tRNA(Asp) + Cys-tRNA(Cys) + 6 Gln-tRNA(Gln) + 12 Glu-tRNA(Glu) + 13 Gly-tRNA(Gly) + 2 His-tRNA(His) + 15 Ile-tRNA(Ile) + 11 Leu-tRNA(Leu) + 18 Lys-tRNA(Lys) + 3 Met-tRNA(Met) + 4 Phe-tRNA(Phe) + 11 Pro-tRNA(Pro) + 10 Ser-tRNA(Ser) + 6 Thr-tRNA(Thr) + 2 Tyr-tRNA(Tyr) + 13 Val-tRNA(Val) → 666 H+ + 666 phosphate + 333 ADP + 333 GDP + 16 tRNA(Ala) + 8 tRNA(Arg) + 7 tRNA(Asn) + 8 tRNA(Asp) + tRNA(Cys) + 6 tRNA(Gln) + 12 tRNA(Glu) + 13 tRNA(Gly) + 2 tRNA(His) + 15 tRNA(Ile) + 11 tRNA(Leu) + 18 tRNA(Lys) + 3 tRNA(Met) + 4 tRNA(Phe) + 11 tRNA(Pro) + 10 tRNA(Ser) + 6 tRNA(Thr) + 2 tRNA(Tyr) + 13 tRNA(Val) + YEL054C_peptide in the cytoplasm. r_YEL054C_peptide_translation, no gene assigned.
- 4094 H2O + 2047 ATP + 2047 GTP + 47 Ala-tRNA(Ala) + 31 Arg-tRNA(Arg) + 60 Asn-tRNA(Asn) + 72 Asp-tRNA(Asp) + 14 Cys-tRNA(Cys) + 30 Gln-tRNA(Gln) + 89 Glu-tRNA(Glu) + 48 Gly-tRNA(Gly) + 15 His-tRNA(His) + 66 Ile-tRNA(Ile) + 144 Leu-tRNA(Leu) + 99 Lys-tRNA(Lys) + 26 Met-tRNA(Met) + 47 Phe-tRNA(Phe) + 28 Pro-tRNA(Pro) + 86 Ser-tRNA(Ser) + 44 Thr-tRNA(Thr) + 11 Trp-tRNA(Trp) + 17 Tyr-tRNA(Tyr) + 49 Val-tRNA(Val) → 4094 H+ + 4094 phosphate + 2047 ADP + 2047 GDP + 47 tRNA(Ala) + 31 tRNA(Arg) + 60 tRNA(Asn) + 72 tRNA(Asp) + 14 tRNA(Cys) + 30 tRNA(Gln) + 89 tRNA(Glu) + 48 tRNA(Gly) + 15 tRNA(His) + 66 tRNA(Ile) + 144 tRNA(Leu) + 99 tRNA(Lys) + 26 tRNA(Met) + 47 tRNA(Phe) + 28 tRNA(Pro) + 86 tRNA(Ser) + 44 tRNA(Thr) + 11 tRNA(Trp) + 17 tRNA(Tyr) + 49 tRNA(Val) + YEL055C_peptide in the cytoplasm. r_YEL055C_peptide_translation, no gene assigned.
- 930 H2O + 465 ATP + 465 GTP + 14 Ala-tRNA(Ala) + 20 Arg-tRNA(Arg) + 14 Asn-tRNA(Asn) + 20 Asp-tRNA(Asp) + 9 Gln-tRNA(Gln) + 25 Glu-tRNA(Glu) + 12 Gly-tRNA(Gly) + His-tRNA(His) + 11 Ile-tRNA(Ile) + 16 Leu-tRNA(Leu) + 32 Lys-tRNA(Lys) + 5 Met-tRNA(Met) + 3 Phe-tRNA(Phe) + 6 Pro-tRNA(Pro) + 11 Ser-tRNA(Ser) + 9 Thr-tRNA(Thr) + 3 Trp-tRNA(Trp) + 7 Tyr-tRNA(Tyr) + 14 Val-tRNA(Val) → 930 H+ + 930 phosphate + 465 ADP + 465 GDP + 14 tRNA(Ala) + 20 tRNA(Arg) + 14 tRNA(Asn) + 20 tRNA(Asp) + 9 tRNA(Gln) + 25 tRNA(Glu) + 12 tRNA(Gly) + tRNA(His) + 11 tRNA(Ile) + 16 tRNA(Leu) + 32 tRNA(Lys) + 5 tRNA(Met) + 3 tRNA(Phe) + 6 tRNA(Pro) + 11 tRNA(Ser) + 9 tRNA(Thr) + 3 tRNA(Trp) + 7 tRNA(Tyr) + 14 tRNA(Val) + YER002W_peptide in the cytoplasm. r_YER002W_peptide_translation, no gene assigned.
- 2086 H2O + 1043 ATP + 1043 GTP + 48 Ala-tRNA(Ala) + 29 Arg-tRNA(Arg) + 24 Asn-tRNA(Asn) + 37 Asp-tRNA(Asp) + 2 Cys-tRNA(Cys) + 16 Gln-tRNA(Gln) + 40 Glu-tRNA(Glu) + 27 Gly-tRNA(Gly) + 6 His-tRNA(His) + 31 Ile-tRNA(Ile) + 49 Leu-tRNA(Leu) + 55 Lys-tRNA(Lys) + 10 Met-tRNA(Met) + 11 Phe-tRNA(Phe) + 22 Pro-tRNA(Pro) + 46 Ser-tRNA(Ser) + 22 Thr-tRNA(Thr) + 5 Trp-tRNA(Trp) + 11 Tyr-tRNA(Tyr) + 30 Val-tRNA(Val) → 2086 H+ + 2086 phosphate + 1043 ADP + 1043 GDP + 48 tRNA(Ala) + 29 tRNA(Arg) + 24 tRNA(Asn) + 37 tRNA(Asp) + 2 tRNA(Cys) + 16 tRNA(Gln) + 40 tRNA(Glu) + 27 tRNA(Gly) + 6 tRNA(His) + 31 tRNA(Ile) + 49 tRNA(Leu) + 55 tRNA(Lys) + 10 tRNA(Met) + 11 tRNA(Phe) + 22 tRNA(Pro) + 46 tRNA(Ser) + 22 tRNA(Thr) + 5 tRNA(Trp) + 11 tRNA(Tyr) + 30 tRNA(Val) + YER006W_peptide in the cytoplasm. r_YER006W_peptide_translation, no gene assigned.
- 798 H2O + 399 ATP + 399 GTP + 10 Ala-tRNA(Ala) + 11 Arg-tRNA(Arg) + 3 Asn-tRNA(Asn) + 17 Asp-tRNA(Asp) + Cys-tRNA(Cys) + 13 Gln-tRNA(Gln) + 11 Glu-tRNA(Glu) + 13 Gly-tRNA(Gly) + 4 His-tRNA(His) + 14 Ile-tRNA(Ile) + 19 Leu-tRNA(Leu) + 14 Lys-tRNA(Lys) + 6 Met-tRNA(Met) + 7 Phe-tRNA(Phe) + 7 Pro-tRNA(Pro) + 15 Ser-tRNA(Ser) + 8 Thr-tRNA(Thr) + 11 Tyr-tRNA(Tyr) + 15 Val-tRNA(Val) → 798 H+ + 798 phosphate + 399 ADP + 399 GDP + 10 tRNA(Ala) + 11 tRNA(Arg) + 3 tRNA(Asn) + 17 tRNA(Asp) + tRNA(Cys) + 13 tRNA(Gln) + 11 tRNA(Glu) + 13 tRNA(Gly) + 4 tRNA(His) + 14 tRNA(Ile) + 19 tRNA(Leu) + 14 tRNA(Lys) + 6 tRNA(Met) + 7 tRNA(Phe) + 7 tRNA(Pro) + 15 tRNA(Ser) + 8 tRNA(Thr) + 11 tRNA(Tyr) + 15 tRNA(Val) + YER012W_peptide in the cytoplasm. r_YER012W_peptide_translation, no gene assigned.
- 2098 H2O + 1049 ATP + 1049 GTP + 22 Ala-tRNA(Ala) + 19 Arg-tRNA(Arg) + 35 Asn-tRNA(Asn) + 39 Asp-tRNA(Asp) + 7 Cys-tRNA(Cys) + 20 Gln-tRNA(Gln) + 36 Glu-tRNA(Glu) + 12 Gly-tRNA(Gly) + 13 His-tRNA(His) + 36 Ile-tRNA(Ile) + 71 Leu-tRNA(Leu) + 40 Lys-tRNA(Lys) + 14 Met-tRNA(Met) + 21 Phe-tRNA(Phe) + 11 Pro-tRNA(Pro) + 51 Ser-tRNA(Ser) + 27 Thr-tRNA(Thr) + 3 Trp-tRNA(Trp) + 23 Tyr-tRNA(Tyr) + 24 Val-tRNA(Val) → 2098 H+ + 2098 phosphate + 1049 ADP + 1049 GDP + 22 tRNA(Ala) + 19 tRNA(Arg) + 35 tRNA(Asn) + 39 tRNA(Asp) + 7 tRNA(Cys) + 20 tRNA(Gln) + 36 tRNA(Glu) + 12 tRNA(Gly) + 13 tRNA(His) + 36 tRNA(Ile) + 71 tRNA(Leu) + 40 tRNA(Lys) + 14 tRNA(Met) + 21 tRNA(Phe) + 11 tRNA(Pro) + 51 tRNA(Ser) + 27 tRNA(Thr) + 3 tRNA(Trp) + 23 tRNA(Tyr) + 24 tRNA(Val) + YER021W_peptide in the cytoplasm. r_YER021W_peptide_translation, no gene assigned.
- 490 H2O + 245 ATP + 245 GTP + 11 Ala-tRNA(Ala) + 13 Arg-tRNA(Arg) + 4 Asn-tRNA(Asn) + Asp-tRNA(Asp) + 4 Cys-tRNA(Cys) + 6 Gln-tRNA(Gln) + 6 Glu-tRNA(Glu) + 7 Gly-tRNA(Gly) + 2 His-tRNA(His) + 7 Ile-tRNA(Ile) + 5 Leu-tRNA(Leu) + 19 Lys-tRNA(Lys) + 2 Met-tRNA(Met) + 2 Phe-tRNA(Phe) + 4 Pro-tRNA(Pro) + 7 Ser-tRNA(Ser) + 9 Thr-tRNA(Thr) + 3 Tyr-tRNA(Tyr) + 10 Val-tRNA(Val) → 490 H+ + 490 phosphate + 245 ADP + 245 GDP + 11 tRNA(Ala) + 13 tRNA(Arg) + 4 tRNA(Asn) + tRNA(Asp) + 4 tRNA(Cys) + 6 tRNA(Gln) + 6 tRNA(Glu) + 7 tRNA(Gly) + 2 tRNA(His) + 7 tRNA(Ile) + 5 tRNA(Leu) + 19 tRNA(Lys) + 2 tRNA(Met) + 2 tRNA(Phe) + 4 tRNA(Pro) + 7 tRNA(Ser) + 9 tRNA(Thr) + 3 tRNA(Tyr) + 10 tRNA(Val) + YER056C_A_peptide in the cytoplasm. r_YER056C_A_peptide_translation, no gene assigned.
- 546 H2O + 273 ATP + 273 GTP + 13 Ala-tRNA(Ala) + 14 Arg-tRNA(Arg) + 6 Asn-tRNA(Asn) + 6 Asp-tRNA(Asp) + 5 Gln-tRNA(Gln) + 8 Glu-tRNA(Glu) + 9 Gly-tRNA(Gly) + His-tRNA(His) + 3 Ile-tRNA(Ile) + 9 Leu-tRNA(Leu) + 19 Lys-tRNA(Lys) + 2 Met-tRNA(Met) + 7 Phe-tRNA(Phe) + 3 Pro-tRNA(Pro) + 7 Ser-tRNA(Ser) + 5 Thr-tRNA(Thr) + 4 Tyr-tRNA(Tyr) + 15 Val-tRNA(Val) → 546 H+ + 546 phosphate + 273 ADP + 273 GDP + 13 tRNA(Ala) + 14 tRNA(Arg) + 6 tRNA(Asn) + 6 tRNA(Asp) + 5 tRNA(Gln) + 8 tRNA(Glu) + 9 tRNA(Gly) + tRNA(His) + 3 tRNA(Ile) + 9 tRNA(Leu) + 19 tRNA(Lys) + 2 tRNA(Met) + 7 tRNA(Phe) + 3 tRNA(Pro) + 7 tRNA(Ser) + 5 tRNA(Thr) + 4 tRNA(Tyr) + 15 tRNA(Val) + YER074W_peptide in the cytoplasm. r_YER074W_peptide_translation, no gene assigned.
- 2222 H2O + 1111 ATP + 1111 GTP + 36 Ala-tRNA(Ala) + 28 Arg-tRNA(Arg) + 36 Asn-tRNA(Asn) + 29 Asp-tRNA(Asp) + 2 Cys-tRNA(Cys) + 24 Gln-tRNA(Gln) + 33 Glu-tRNA(Glu) + 38 Gly-tRNA(Gly) + 22 His-tRNA(His) + 23 Ile-tRNA(Ile) + 56 Leu-tRNA(Leu) + 52 Lys-tRNA(Lys) + 12 Met-tRNA(Met) + 15 Phe-tRNA(Phe) + 23 Pro-tRNA(Pro) + 39 Ser-tRNA(Ser) + 37 Thr-tRNA(Thr) + 6 Trp-tRNA(Trp) + 17 Tyr-tRNA(Tyr) + 27 Val-tRNA(Val) → 2222 H+ + 2222 phosphate + 1111 ADP + 1111 GDP + 36 tRNA(Ala) + 28 tRNA(Arg) + 36 tRNA(Asn) + 29 tRNA(Asp) + 2 tRNA(Cys) + 24 tRNA(Gln) + 33 tRNA(Glu) + 38 tRNA(Gly) + 22 tRNA(His) + 23 tRNA(Ile) + 56 tRNA(Leu) + 52 tRNA(Lys) + 12 tRNA(Met) + 15 tRNA(Phe) + 23 tRNA(Pro) + 39 tRNA(Ser) + 37 tRNA(Thr) + 6 tRNA(Trp) + 17 tRNA(Tyr) + 27 tRNA(Val) + YER082C_peptide in the cytoplasm. r_YER082C_peptide_translation, no gene assigned.
- 826 H2O + 413 ATP + 413 GTP + 14 Ala-tRNA(Ala) + 8 Arg-tRNA(Arg) + 7 Asn-tRNA(Asn) + 13 Asp-tRNA(Asp) + 4 Cys-tRNA(Cys) + 5 Gln-tRNA(Gln) + 14 Glu-tRNA(Glu) + 18 Gly-tRNA(Gly) + 2 His-tRNA(His) + 14 Ile-tRNA(Ile) + 19 Leu-tRNA(Leu) + 13 Lys-tRNA(Lys) + 6 Met-tRNA(Met) + 12 Phe-tRNA(Phe) + 7 Pro-tRNA(Pro) + 16 Ser-tRNA(Ser) + 10 Thr-tRNA(Thr) + Trp-tRNA(Trp) + 8 Tyr-tRNA(Tyr) + 15 Val-tRNA(Val) → 826 H+ + 826 phosphate + 413 ADP + 413 GDP + 14 tRNA(Ala) + 8 tRNA(Arg) + 7 tRNA(Asn) + 13 tRNA(Asp) + 4 tRNA(Cys) + 5 tRNA(Gln) + 14 tRNA(Glu) + 18 tRNA(Gly) + 2 tRNA(His) + 14 tRNA(Ile) + 19 tRNA(Leu) + 13 tRNA(Lys) + 6 tRNA(Met) + 12 tRNA(Phe) + 7 tRNA(Pro) + 16 tRNA(Ser) + 10 tRNA(Thr) + tRNA(Trp) + 8 tRNA(Tyr) + 15 tRNA(Val) + YER094C_peptide in the cytoplasm. r_YER094C_peptide_translation, no gene assigned.
- 806 H2O + 403 ATP + 403 GTP + 23 Ala-tRNA(Ala) + 22 Arg-tRNA(Arg) + 8 Asn-tRNA(Asn) + 3 Asp-tRNA(Asp) + 2 Cys-tRNA(Cys) + 7 Gln-tRNA(Gln) + 14 Glu-tRNA(Glu) + 16 Gly-tRNA(Gly) + 4 His-tRNA(His) + 11 Ile-tRNA(Ile) + 10 Leu-tRNA(Leu) + 22 Lys-tRNA(Lys) + 2 Met-tRNA(Met) + 7 Phe-tRNA(Phe) + 4 Pro-tRNA(Pro) + 17 Ser-tRNA(Ser) + 12 Thr-tRNA(Thr) + 3 Trp-tRNA(Trp) + 6 Tyr-tRNA(Tyr) + 8 Val-tRNA(Val) → 806 H+ + 806 phosphate + 403 ADP + 403 GDP + 23 tRNA(Ala) + 22 tRNA(Arg) + 8 tRNA(Asn) + 3 tRNA(Asp) + 2 tRNA(Cys) + 7 tRNA(Gln) + 14 tRNA(Glu) + 16 tRNA(Gly) + 4 tRNA(His) + 11 tRNA(Ile) + 10 tRNA(Leu) + 22 tRNA(Lys) + 2 tRNA(Met) + 7 tRNA(Phe) + 4 tRNA(Pro) + 17 tRNA(Ser) + 12 tRNA(Thr) + 3 tRNA(Trp) + 6 tRNA(Tyr) + 8 tRNA(Val) + YER102W_peptide in the cytoplasm. r_YER102W_peptide_translation, no gene assigned.
- 554 H2O + 277 ATP + 277 GTP + 15 Ala-tRNA(Ala) + 10 Arg-tRNA(Arg) + 8 Asn-tRNA(Asn) + 5 Asp-tRNA(Asp) + 2 Cys-tRNA(Cys) + 2 Gln-tRNA(Gln) + 4 Glu-tRNA(Glu) + 17 Gly-tRNA(Gly) + 7 Ile-tRNA(Ile) + 9 Leu-tRNA(Leu) + 11 Lys-tRNA(Lys) + 7 Met-tRNA(Met) + 3 Phe-tRNA(Phe) + 7 Pro-tRNA(Pro) + 10 Ser-tRNA(Ser) + 3 Thr-tRNA(Thr) + 2 Trp-tRNA(Trp) + 2 Tyr-tRNA(Tyr) + 14 Val-tRNA(Val) → 554 H+ + 554 phosphate + 277 ADP + 277 GDP + 15 tRNA(Ala) + 10 tRNA(Arg) + 8 tRNA(Asn) + 5 tRNA(Asp) + 2 tRNA(Cys) + 2 tRNA(Gln) + 4 tRNA(Glu) + 17 tRNA(Gly) + 7 tRNA(Ile) + 9 tRNA(Leu) + 11 tRNA(Lys) + 7 tRNA(Met) + 3 tRNA(Phe) + 7 tRNA(Pro) + 10 tRNA(Ser) + 3 tRNA(Thr) + 2 tRNA(Trp) + 2 tRNA(Tyr) + 14 tRNA(Val) + YER117W_peptide in the cytoplasm. r_YER117W_peptide_translation, no gene assigned.
- 1050 H2O + 525 ATP + 525 GTP + 15 Ala-tRNA(Ala) + 20 Arg-tRNA(Arg) + 8 Asn-tRNA(Asn) + 9 Asp-tRNA(Asp) + Cys-tRNA(Cys) + 11 Gln-tRNA(Gln) + 19 Glu-tRNA(Glu) + 17 Gly-tRNA(Gly) + 7 His-tRNA(His) + 14 Ile-tRNA(Ile) + 17 Leu-tRNA(Leu) + 37 Lys-tRNA(Lys) + 8 Met-tRNA(Met) + 6 Phe-tRNA(Phe) + 12 Pro-tRNA(Pro) + 17 Ser-tRNA(Ser) + 15 Thr-tRNA(Thr) + 3 Trp-tRNA(Trp) + 5 Tyr-tRNA(Tyr) + 21 Val-tRNA(Val) → 1050 H+ + 1050 phosphate + 525 ADP + 525 GDP + 15 tRNA(Ala) + 20 tRNA(Arg) + 8 tRNA(Asn) + 9 tRNA(Asp) + tRNA(Cys) + 11 tRNA(Gln) + 19 tRNA(Glu) + 17 tRNA(Gly) + 7 tRNA(His) + 14 tRNA(Ile) + 17 tRNA(Leu) + 37 tRNA(Lys) + 8 tRNA(Met) + 6 tRNA(Phe) + 12 tRNA(Pro) + 17 tRNA(Ser) + 15 tRNA(Thr) + 3 tRNA(Trp) + 5 tRNA(Tyr) + 21 tRNA(Val) + YER126C_peptide in the cytoplasm. r_YER126C_peptide_translation, no gene assigned.
- 1434 H2O + 717 ATP + 717 GTP + 24 Ala-tRNA(Ala) + 31 Arg-tRNA(Arg) + 22 Asn-tRNA(Asn) + 27 Asp-tRNA(Asp) + Cys-tRNA(Cys) + 11 Gln-tRNA(Gln) + 38 Glu-tRNA(Glu) + 18 Gly-tRNA(Gly) + 7 His-tRNA(His) + 17 Ile-tRNA(Ile) + 28 Leu-tRNA(Leu) + 32 Lys-tRNA(Lys) + 9 Met-tRNA(Met) + 7 Phe-tRNA(Phe) + 10 Pro-tRNA(Pro) + 35 Ser-tRNA(Ser) + 17 Thr-tRNA(Thr) + 2 Trp-tRNA(Trp) + 10 Tyr-tRNA(Tyr) + 12 Val-tRNA(Val) → 1434 H+ + 1434 phosphate + 717 ADP + 717 GDP + 24 tRNA(Ala) + 31 tRNA(Arg) + 22 tRNA(Asn) + 27 tRNA(Asp) + tRNA(Cys) + 11 tRNA(Gln) + 38 tRNA(Glu) + 18 tRNA(Gly) + 7 tRNA(His) + 17 tRNA(Ile) + 28 tRNA(Leu) + 32 tRNA(Lys) + 9 tRNA(Met) + 7 tRNA(Phe) + 10 tRNA(Pro) + 35 tRNA(Ser) + 17 tRNA(Thr) + 2 tRNA(Trp) + 10 tRNA(Tyr) + 12 tRNA(Val) + YER127W_peptide in the cytoplasm. r_YER127W_peptide_translation, no gene assigned.
- 482 H2O + 241 ATP + 241 GTP + 16 Ala-tRNA(Ala) + 16 Arg-tRNA(Arg) + 8 Asn-tRNA(Asn) + 4 Asp-tRNA(Asp) + 4 Cys-tRNA(Cys) + Gln-tRNA(Gln) + 4 Glu-tRNA(Glu) + 3 Gly-tRNA(Gly) + 3 His-tRNA(His) + 6 Ile-tRNA(Ile) + 4 Leu-tRNA(Leu) + 15 Lys-tRNA(Lys) + 3 Met-tRNA(Met) + Phe-tRNA(Phe) + 9 Pro-tRNA(Pro) + 8 Ser-tRNA(Ser) + Thr-tRNA(Thr) + 4 Tyr-tRNA(Tyr) + 10 Val-tRNA(Val) → 482 H+ + 482 phosphate + 241 ADP + 241 GDP + 16 tRNA(Ala) + 16 tRNA(Arg) + 8 tRNA(Asn) + 4 tRNA(Asp) + 4 tRNA(Cys) + tRNA(Gln) + 4 tRNA(Glu) + 3 tRNA(Gly) + 3 tRNA(His) + 6 tRNA(Ile) + 4 tRNA(Leu) + 15 tRNA(Lys) + 3 tRNA(Met) + tRNA(Phe) + 9 tRNA(Pro) + 8 tRNA(Ser) + tRNA(Thr) + 4 tRNA(Tyr) + 10 tRNA(Val) + YER131W_peptide in the cytoplasm. r_YER131W_peptide_translation, no gene assigned.
- 1718 H2O + 859 ATP + 859 GTP + 31 Ala-tRNA(Ala) + 22 Arg-tRNA(Arg) + 19 Asn-tRNA(Asn) + 30 Asp-tRNA(Asp) + 3 Cys-tRNA(Cys) + 24 Gln-tRNA(Gln) + 25 Glu-tRNA(Glu) + 27 Gly-tRNA(Gly) + 3 His-tRNA(His) + 32 Ile-tRNA(Ile) + 51 Leu-tRNA(Leu) + 21 Lys-tRNA(Lys) + 14 Met-tRNA(Met) + 15 Phe-tRNA(Phe) + 26 Pro-tRNA(Pro) + 21 Ser-tRNA(Ser) + 39 Thr-tRNA(Thr) + 10 Tyr-tRNA(Tyr) + 16 Val-tRNA(Val) → 1718 H+ + 1718 phosphate + 859 ADP + 859 GDP + 31 tRNA(Ala) + 22 tRNA(Arg) + 19 tRNA(Asn) + 30 tRNA(Asp) + 3 tRNA(Cys) + 24 tRNA(Gln) + 25 tRNA(Glu) + 27 tRNA(Gly) + 3 tRNA(His) + 32 tRNA(Ile) + 51 tRNA(Leu) + 21 tRNA(Lys) + 14 tRNA(Met) + 15 tRNA(Phe) + 26 tRNA(Pro) + 21 tRNA(Ser) + 39 tRNA(Thr) + 10 tRNA(Tyr) + 16 tRNA(Val) + YER143W_peptide in the cytoplasm. r_YER143W_peptide_translation, no gene assigned.
- 2430 H2O + 1215 ATP + 1215 GTP + 31 Ala-tRNA(Ala) + 35 Arg-tRNA(Arg) + 31 Asn-tRNA(Asn) + 36 Asp-tRNA(Asp) + 6 Cys-tRNA(Cys) + 17 Gln-tRNA(Gln) + 45 Glu-tRNA(Glu) + 26 Gly-tRNA(Gly) + 6 His-tRNA(His) + 36 Ile-tRNA(Ile) + 64 Leu-tRNA(Leu) + 59 Lys-tRNA(Lys) + 16 Met-tRNA(Met) + 31 Phe-tRNA(Phe) + 24 Pro-tRNA(Pro) + 41 Ser-tRNA(Ser) + 37 Thr-tRNA(Thr) + 6 Trp-tRNA(Trp) + 16 Tyr-tRNA(Tyr) + 44 Val-tRNA(Val) → 2430 H+ + 2430 phosphate + 1215 ADP + 1215 GDP + 31 tRNA(Ala) + 35 tRNA(Arg) + 31 tRNA(Asn) + 36 tRNA(Asp) + 6 tRNA(Cys) + 17 tRNA(Gln) + 45 tRNA(Glu) + 26 tRNA(Gly) + 6 tRNA(His) + 36 tRNA(Ile) + 64 tRNA(Leu) + 59 tRNA(Lys) + 16 tRNA(Met) + 31 tRNA(Phe) + 24 tRNA(Pro) + 41 tRNA(Ser) + 37 tRNA(Thr) + 6 tRNA(Trp) + 16 tRNA(Tyr) + 44 tRNA(Val) + YFL002C_peptide in the cytoplasm. r_YFL002C_peptide_translation, no gene assigned.
- 8578 H2O + 4289 ATP + 4289 GTP + 105 Ala-tRNA(Ala) + 92 Arg-tRNA(Arg) + 116 Asn-tRNA(Asn) + 157 Asp-tRNA(Asp) + 28 Cys-tRNA(Cys) + 76 Gln-tRNA(Gln) + 128 Glu-tRNA(Glu) + 75 Gly-tRNA(Gly) + 57 His-tRNA(His) + 151 Ile-tRNA(Ile) + 250 Leu-tRNA(Leu) + 139 Lys-tRNA(Lys) + 48 Met-tRNA(Met) + 115 Phe-tRNA(Phe) + 78 Pro-tRNA(Pro) + 175 Ser-tRNA(Ser) + 109 Thr-tRNA(Thr) + 20 Trp-tRNA(Trp) + 85 Tyr-tRNA(Tyr) + 140 Val-tRNA(Val) → 8578 H+ + 8578 phosphate + 4289 ADP + 4289 GDP + 105 tRNA(Ala) + 92 tRNA(Arg) + 116 tRNA(Asn) + 157 tRNA(Asp) + 28 tRNA(Cys) + 76 tRNA(Gln) + 128 tRNA(Glu) + 75 tRNA(Gly) + 57 tRNA(His) + 151 tRNA(Ile) + 250 tRNA(Leu) + 139 tRNA(Lys) + 48 tRNA(Met) + 115 tRNA(Phe) + 78 tRNA(Pro) + 175 tRNA(Ser) + 109 tRNA(Thr) + 20 tRNA(Trp) + 85 tRNA(Tyr) + 140 tRNA(Val) + YFL007W_peptide in the cytoplasm. r_YFL007W_peptide_translation, no gene assigned.
- 494 H2O + 247 ATP + 247 GTP + 6 Ala-tRNA(Ala) + 4 Arg-tRNA(Arg) + 6 Asn-tRNA(Asn) + 10 Asp-tRNA(Asp) + 5 Gln-tRNA(Gln) + 8 Glu-tRNA(Glu) + 6 Gly-tRNA(Gly) + His-tRNA(His) + 7 Ile-tRNA(Ile) + 8 Leu-tRNA(Leu) + 13 Lys-tRNA(Lys) + 2 Met-tRNA(Met) + 4 Phe-tRNA(Phe) + 4 Pro-tRNA(Pro) + 10 Ser-tRNA(Ser) + 8 Thr-tRNA(Thr) + Trp-tRNA(Trp) + 7 Tyr-tRNA(Tyr) + 13 Val-tRNA(Val) → 494 H+ + 494 phosphate + 247 ADP + 247 GDP + 6 tRNA(Ala) + 4 tRNA(Arg) + 6 tRNA(Asn) + 10 tRNA(Asp) + 5 tRNA(Gln) + 8 tRNA(Glu) + 6 tRNA(Gly) + tRNA(His) + 7 tRNA(Ile) + 8 tRNA(Leu) + 13 tRNA(Lys) + 2 tRNA(Met) + 4 tRNA(Phe) + 4 tRNA(Pro) + 10 tRNA(Ser) + 8 tRNA(Thr) + tRNA(Trp) + 7 tRNA(Tyr) + 13 tRNA(Val) + YFL034C_A_peptide in the cytoplasm. r_YFL034C_A_peptide_translation, no gene assigned.
- 822 H2O + 411 ATP + 411 GTP + 16 Ala-tRNA(Ala) + 20 Arg-tRNA(Arg) + 8 Asn-tRNA(Asn) + 11 Asp-tRNA(Asp) + 8 Gln-tRNA(Gln) + 19 Glu-tRNA(Glu) + 7 Gly-tRNA(Gly) + His-tRNA(His) + 11 Ile-tRNA(Ile) + 16 Leu-tRNA(Leu) + 41 Lys-tRNA(Lys) + 3 Met-tRNA(Met) + 3 Phe-tRNA(Phe) + 7 Pro-tRNA(Pro) + 13 Ser-tRNA(Ser) + 9 Thr-tRNA(Thr) + 3 Tyr-tRNA(Tyr) + 9 Val-tRNA(Val) → 822 H+ + 822 phosphate + 411 ADP + 411 GDP + 16 tRNA(Ala) + 20 tRNA(Arg) + 8 tRNA(Asn) + 11 tRNA(Asp) + 8 tRNA(Gln) + 19 tRNA(Glu) + 7 tRNA(Gly) + tRNA(His) + 11 tRNA(Ile) + 16 tRNA(Leu) + 41 tRNA(Lys) + 3 tRNA(Met) + 3 tRNA(Phe) + 7 tRNA(Pro) + 13 tRNA(Ser) + 9 tRNA(Thr) + 3 tRNA(Tyr) + 9 tRNA(Val) + YFR001W_peptide in the cytoplasm. r_YFR001W_peptide_translation, no gene assigned.
- 1230 H2O + 615 ATP + 615 GTP + 19 Ala-tRNA(Ala) + 12 Arg-tRNA(Arg) + 16 Asn-tRNA(Asn) + 18 Asp-tRNA(Asp) + Cys-tRNA(Cys) + 14 Gln-tRNA(Gln) + 24 Glu-tRNA(Glu) + 19 Gly-tRNA(Gly) + 8 His-tRNA(His) + 13 Ile-tRNA(Ile) + 27 Leu-tRNA(Leu) + 24 Lys-tRNA(Lys) + 17 Met-tRNA(Met) + 6 Phe-tRNA(Phe) + 6 Pro-tRNA(Pro) + 21 Ser-tRNA(Ser) + 19 Thr-tRNA(Thr) + 3 Trp-tRNA(Trp) + 10 Tyr-tRNA(Tyr) + 30 Val-tRNA(Val) → 1230 H+ + 1230 phosphate + 615 ADP + 615 GDP + 19 tRNA(Ala) + 12 tRNA(Arg) + 16 tRNA(Asn) + 18 tRNA(Asp) + tRNA(Cys) + 14 tRNA(Gln) + 24 tRNA(Glu) + 19 tRNA(Gly) + 8 tRNA(His) + 13 tRNA(Ile) + 27 tRNA(Leu) + 24 tRNA(Lys) + 17 tRNA(Met) + 6 tRNA(Phe) + 6 tRNA(Pro) + 21 tRNA(Ser) + 19 tRNA(Thr) + 3 tRNA(Trp) + 10 tRNA(Tyr) + 30 tRNA(Val) + YFR004W_peptide in the cytoplasm. r_YFR004W_peptide_translation, no gene assigned.
- 2002 H2O + 1001 ATP + 1001 GTP + 23 Ala-tRNA(Ala) + 21 Arg-tRNA(Arg) + 31 Asn-tRNA(Asn) + 26 Asp-tRNA(Asp) + 5 Cys-tRNA(Cys) + 26 Gln-tRNA(Gln) + 46 Glu-tRNA(Glu) + 27 Gly-tRNA(Gly) + 7 His-tRNA(His) + 27 Ile-tRNA(Ile) + 42 Leu-tRNA(Leu) + 50 Lys-tRNA(Lys) + 12 Met-tRNA(Met) + 26 Phe-tRNA(Phe) + 19 Pro-tRNA(Pro) + 39 Ser-tRNA(Ser) + 24 Thr-tRNA(Thr) + 3 Trp-tRNA(Trp) + 17 Tyr-tRNA(Tyr) + 29 Val-tRNA(Val) → 2002 H+ + 2002 phosphate + 1001 ADP + 1001 GDP + 23 tRNA(Ala) + 21 tRNA(Arg) + 31 tRNA(Asn) + 26 tRNA(Asp) + 5 tRNA(Cys) + 26 tRNA(Gln) + 46 tRNA(Glu) + 27 tRNA(Gly) + 7 tRNA(His) + 27 tRNA(Ile) + 42 tRNA(Leu) + 50 tRNA(Lys) + 12 tRNA(Met) + 26 tRNA(Phe) + 19 tRNA(Pro) + 39 tRNA(Ser) + 24 tRNA(Thr) + 3 tRNA(Trp) + 17 tRNA(Tyr) + 29 tRNA(Val) + YFR010W_peptide in the cytoplasm. r_YFR010W_peptide_translation, no gene assigned.
- 1022 H2O + 511 ATP + 511 GTP + 23 Ala-tRNA(Ala) + 26 Arg-tRNA(Arg) + 11 Asn-tRNA(Asn) + 9 Asp-tRNA(Asp) + 8 Gln-tRNA(Gln) + 8 Glu-tRNA(Glu) + 35 Gly-tRNA(Gly) + 10 His-tRNA(His) + 18 Ile-tRNA(Ile) + 16 Leu-tRNA(Leu) + 19 Lys-tRNA(Lys) + 3 Met-tRNA(Met) + 5 Phe-tRNA(Phe) + 11 Pro-tRNA(Pro) + 15 Ser-tRNA(Ser) + 10 Thr-tRNA(Thr) + Trp-tRNA(Trp) + 7 Tyr-tRNA(Tyr) + 20 Val-tRNA(Val) → 1022 H+ + 1022 phosphate + 511 ADP + 511 GDP + 23 tRNA(Ala) + 26 tRNA(Arg) + 11 tRNA(Asn) + 9 tRNA(Asp) + 8 tRNA(Gln) + 8 tRNA(Glu) + 35 tRNA(Gly) + 10 tRNA(His) + 18 tRNA(Ile) + 16 tRNA(Leu) + 19 tRNA(Lys) + 3 tRNA(Met) + 5 tRNA(Phe) + 11 tRNA(Pro) + 15 tRNA(Ser) + 10 tRNA(Thr) + tRNA(Trp) + 7 tRNA(Tyr) + 20 tRNA(Val) + YFR031C_A_peptide in the cytoplasm. r_YFR031C_A_peptide_translation, no gene assigned.
- 242 H2O + 121 ATP + 121 GTP + 9 Ala-tRNA(Ala) + 4 Arg-tRNA(Arg) + 4 Asn-tRNA(Asn) + Asp-tRNA(Asp) + Gln-tRNA(Gln) + 3 Gly-tRNA(Gly) + 6 His-tRNA(His) + Ile-tRNA(Ile) + 3 Leu-tRNA(Leu) + 13 Lys-tRNA(Lys) + 2 Met-tRNA(Met) + Phe-tRNA(Phe) + 3 Pro-tRNA(Pro) + 2 Ser-tRNA(Ser) + 4 Thr-tRNA(Thr) + 2 Tyr-tRNA(Tyr) + Val-tRNA(Val) → 242 H+ + 242 phosphate + 121 ADP + 121 GDP + 9 tRNA(Ala) + 4 tRNA(Arg) + 4 tRNA(Asn) + tRNA(Asp) + tRNA(Gln) + 3 tRNA(Gly) + 6 tRNA(His) + tRNA(Ile) + 3 tRNA(Leu) + 13 tRNA(Lys) + 2 tRNA(Met) + tRNA(Phe) + 3 tRNA(Pro) + 2 tRNA(Ser) + 4 tRNA(Thr) + 2 tRNA(Tyr) + tRNA(Val) + YFR032C_A_peptide in the cytoplasm. r_YFR032C_A_peptide_translation, no gene assigned.
- 1070 H2O + 535 ATP + 535 GTP + 23 Ala-tRNA(Ala) + 13 Arg-tRNA(Arg) + 20 Asn-tRNA(Asn) + 17 Asp-tRNA(Asp) + 10 Gln-tRNA(Gln) + 11 Glu-tRNA(Glu) + 19 Gly-tRNA(Gly) + 3 His-tRNA(His) + 18 Ile-tRNA(Ile) + 21 Leu-tRNA(Leu) + 12 Lys-tRNA(Lys) + 10 Met-tRNA(Met) + 8 Phe-tRNA(Phe) + 11 Pro-tRNA(Pro) + 18 Ser-tRNA(Ser) + 16 Thr-tRNA(Thr) + 3 Trp-tRNA(Trp) + 13 Tyr-tRNA(Tyr) + 21 Val-tRNA(Val) → 1070 H+ + 1070 phosphate + 535 ADP + 535 GDP + 23 tRNA(Ala) + 13 tRNA(Arg) + 20 tRNA(Asn) + 17 tRNA(Asp) + 10 tRNA(Gln) + 11 tRNA(Glu) + 19 tRNA(Gly) + 3 tRNA(His) + 18 tRNA(Ile) + 21 tRNA(Leu) + 12 tRNA(Lys) + 10 tRNA(Met) + 8 tRNA(Phe) + 11 tRNA(Pro) + 18 tRNA(Ser) + 16 tRNA(Thr) + 3 tRNA(Trp) + 13 tRNA(Tyr) + 21 tRNA(Val) + YFR050C_peptide in the cytoplasm. r_YFR050C_peptide_translation, no gene assigned.
- 1102 H2O + 551 ATP + 551 GTP + 14 Ala-tRNA(Ala) + 4 Arg-tRNA(Arg) + 25 Asn-tRNA(Asn) + 19 Asp-tRNA(Asp) + Cys-tRNA(Cys) + 10 Gln-tRNA(Gln) + 24 Glu-tRNA(Glu) + 4 Gly-tRNA(Gly) + 4 His-tRNA(His) + 24 Ile-tRNA(Ile) + 37 Leu-tRNA(Leu) + 25 Lys-tRNA(Lys) + 7 Met-tRNA(Met) + 14 Phe-tRNA(Phe) + 8 Pro-tRNA(Pro) + 26 Ser-tRNA(Ser) + 9 Thr-tRNA(Thr) + 3 Trp-tRNA(Trp) + 13 Tyr-tRNA(Tyr) + 4 Val-tRNA(Val) → 1102 H+ + 1102 phosphate + 551 ADP + 551 GDP + 14 tRNA(Ala) + 4 tRNA(Arg) + 25 tRNA(Asn) + 19 tRNA(Asp) + tRNA(Cys) + 10 tRNA(Gln) + 24 tRNA(Glu) + 4 tRNA(Gly) + 4 tRNA(His) + 24 tRNA(Ile) + 37 tRNA(Leu) + 25 tRNA(Lys) + 7 tRNA(Met) + 14 tRNA(Phe) + 8 tRNA(Pro) + 26 tRNA(Ser) + 9 tRNA(Thr) + 3 tRNA(Trp) + 13 tRNA(Tyr) + 4 tRNA(Val) + YFR052W_peptide in the cytoplasm. r_YFR052W_peptide_translation, no gene assigned.
- 1014 H2O + 507 ATP + 507 GTP + 28 Ala-tRNA(Ala) + 11 Arg-tRNA(Arg) + 11 Asn-tRNA(Asn) + 14 Asp-tRNA(Asp) + 3 Cys-tRNA(Cys) + 8 Gln-tRNA(Gln) + 18 Glu-tRNA(Glu) + 14 Gly-tRNA(Gly) + 4 His-tRNA(His) + 18 Ile-tRNA(Ile) + 15 Leu-tRNA(Leu) + 18 Lys-tRNA(Lys) + 7 Met-tRNA(Met) + 10 Phe-tRNA(Phe) + 10 Pro-tRNA(Pro) + 14 Ser-tRNA(Ser) + 18 Thr-tRNA(Thr) + Trp-tRNA(Trp) + 13 Tyr-tRNA(Tyr) + 18 Val-tRNA(Val) → 1014 H+ + 1014 phosphate + 507 ADP + 507 GDP + 28 tRNA(Ala) + 11 tRNA(Arg) + 11 tRNA(Asn) + 14 tRNA(Asp) + 3 tRNA(Cys) + 8 tRNA(Gln) + 18 tRNA(Glu) + 14 tRNA(Gly) + 4 tRNA(His) + 18 tRNA(Ile) + 15 tRNA(Leu) + 18 tRNA(Lys) + 7 tRNA(Met) + 10 tRNA(Phe) + 10 tRNA(Pro) + 14 tRNA(Ser) + 18 tRNA(Thr) + tRNA(Trp) + 13 tRNA(Tyr) + 18 tRNA(Val) + YGL011C_peptide in the cytoplasm. r_YGL011C_peptide_translation, no gene assigned.
- 1118 H2O + 559 ATP + 559 GTP + 12 Ala-tRNA(Ala) + 13 Arg-tRNA(Arg) + 6 Asn-tRNA(Asn) + 22 Asp-tRNA(Asp) + 9 Cys-tRNA(Cys) + 11 Gln-tRNA(Gln) + 36 Glu-tRNA(Glu) + 16 Gly-tRNA(Gly) + 8 His-tRNA(His) + 8 Ile-tRNA(Ile) + 21 Leu-tRNA(Leu) + 15 Lys-tRNA(Lys) + 8 Met-tRNA(Met) + 18 Phe-tRNA(Phe) + 13 Pro-tRNA(Pro) + 22 Ser-tRNA(Ser) + 10 Thr-tRNA(Thr) + 4 Trp-tRNA(Trp) + 12 Tyr-tRNA(Tyr) + 15 Val-tRNA(Val) → 1118 H+ + 1118 phosphate + 559 ADP + 559 GDP + 12 tRNA(Ala) + 13 tRNA(Arg) + 6 tRNA(Asn) + 22 tRNA(Asp) + 9 tRNA(Cys) + 11 tRNA(Gln) + 36 tRNA(Glu) + 16 tRNA(Gly) + 8 tRNA(His) + 8 tRNA(Ile) + 21 tRNA(Leu) + 15 tRNA(Lys) + 8 tRNA(Met) + 18 tRNA(Phe) + 13 tRNA(Pro) + 22 tRNA(Ser) + 10 tRNA(Thr) + 4 tRNA(Trp) + 12 tRNA(Tyr) + 15 tRNA(Val) + YGL019W_peptide in the cytoplasm. r_YGL019W_peptide_translation, no gene assigned.
- 486 H2O + 243 ATP + 243 GTP + 11 Ala-tRNA(Ala) + 15 Arg-tRNA(Arg) + 4 Asn-tRNA(Asn) + 2 Asp-tRNA(Asp) + 4 Gln-tRNA(Gln) + 18 Glu-tRNA(Glu) + 3 Gly-tRNA(Gly) + His-tRNA(His) + Ile-tRNA(Ile) + 9 Leu-tRNA(Leu) + 27 Lys-tRNA(Lys) + 5 Met-tRNA(Met) + Phe-tRNA(Phe) + 2 Pro-tRNA(Pro) + 4 Ser-tRNA(Ser) + 5 Thr-tRNA(Thr) + 2 Trp-tRNA(Trp) + Tyr-tRNA(Tyr) + 6 Val-tRNA(Val) → 486 H+ + 486 phosphate + 243 ADP + 243 GDP + 11 tRNA(Ala) + 15 tRNA(Arg) + 4 tRNA(Asn) + 2 tRNA(Asp) + 4 tRNA(Gln) + 18 tRNA(Glu) + 3 tRNA(Gly) + tRNA(His) + tRNA(Ile) + 9 tRNA(Leu) + 27 tRNA(Lys) + 5 tRNA(Met) + tRNA(Phe) + 2 tRNA(Pro) + 4 tRNA(Ser) + 5 tRNA(Thr) + 2 tRNA(Trp) + tRNA(Tyr) + 6 tRNA(Val) + YGL029W_peptide in the cytoplasm. r_YGL029W_peptide_translation, no gene assigned.
- 426 H2O + 213 ATP + 213 GTP + 8 Ala-tRNA(Ala) + 3 Arg-tRNA(Arg) + 4 Asn-tRNA(Asn) + 2 Asp-tRNA(Asp) + 4 Gln-tRNA(Gln) + 5 Glu-tRNA(Glu) + 9 Gly-tRNA(Gly) + 7 Ile-tRNA(Ile) + 13 Leu-tRNA(Leu) + 12 Lys-tRNA(Lys) + 3 Met-tRNA(Met) + 2 Phe-tRNA(Phe) + 2 Pro-tRNA(Pro) + 10 Ser-tRNA(Ser) + 7 Thr-tRNA(Thr) + 6 Tyr-tRNA(Tyr) + 9 Val-tRNA(Val) → 426 H+ + 426 phosphate + 213 ADP + 213 GDP + 8 tRNA(Ala) + 3 tRNA(Arg) + 4 tRNA(Asn) + 2 tRNA(Asp) + 4 tRNA(Gln) + 5 tRNA(Glu) + 9 tRNA(Gly) + 7 tRNA(Ile) + 13 tRNA(Leu) + 12 tRNA(Lys) + 3 tRNA(Met) + 2 tRNA(Phe) + 2 tRNA(Pro) + 10 tRNA(Ser) + 7 tRNA(Thr) + 6 tRNA(Tyr) + 9 tRNA(Val) + YGL030W_peptide in the cytoplasm. r_YGL030W_peptide_translation, no gene assigned.
- 626 H2O + 313 ATP + 313 GTP + 18 Ala-tRNA(Ala) + 16 Arg-tRNA(Arg) + 4 Asn-tRNA(Asn) + 3 Asp-tRNA(Asp) + 7 Gln-tRNA(Gln) + 10 Glu-tRNA(Glu) + 8 Gly-tRNA(Gly) + 2 His-tRNA(His) + 7 Ile-tRNA(Ile) + 7 Leu-tRNA(Leu) + 30 Lys-tRNA(Lys) + 2 Met-tRNA(Met) + 8 Phe-tRNA(Phe) + 4 Pro-tRNA(Pro) + 14 Ser-tRNA(Ser) + 7 Thr-tRNA(Thr) + Trp-tRNA(Trp) + Tyr-tRNA(Tyr) + 7 Val-tRNA(Val) → 626 H+ + 626 phosphate + 313 ADP + 313 GDP + 18 tRNA(Ala) + 16 tRNA(Arg) + 4 tRNA(Asn) + 3 tRNA(Asp) + 7 tRNA(Gln) + 10 tRNA(Glu) + 8 tRNA(Gly) + 2 tRNA(His) + 7 tRNA(Ile) + 7 tRNA(Leu) + 30 tRNA(Lys) + 2 tRNA(Met) + 8 tRNA(Phe) + 4 tRNA(Pro) + 14 tRNA(Ser) + 7 tRNA(Thr) + tRNA(Trp) + tRNA(Tyr) + 7 tRNA(Val) + YGL031C_peptide in the cytoplasm. r_YGL031C_peptide_translation, no gene assigned.
- 1626 H2O + 813 ATP + 813 GTP + 26 Ala-tRNA(Ala) + 27 Arg-tRNA(Arg) + 14 Asn-tRNA(Asn) + 20 Asp-tRNA(Asp) + 4 Cys-tRNA(Cys) + 13 Gln-tRNA(Gln) + 35 Glu-tRNA(Glu) + 27 Gly-tRNA(Gly) + 8 His-tRNA(His) + 31 Ile-tRNA(Ile) + 37 Leu-tRNA(Leu) + 36 Lys-tRNA(Lys) + 15 Met-tRNA(Met) + 10 Phe-tRNA(Phe) + 16 Pro-tRNA(Pro) + 24 Ser-tRNA(Ser) + 18 Thr-tRNA(Thr) + 8 Tyr-tRNA(Tyr) + 37 Val-tRNA(Val) → 1626 H+ + 1626 phosphate + 813 ADP + 813 GDP + 26 tRNA(Ala) + 27 tRNA(Arg) + 14 tRNA(Asn) + 20 tRNA(Asp) + 4 tRNA(Cys) + 13 tRNA(Gln) + 35 tRNA(Glu) + 27 tRNA(Gly) + 8 tRNA(His) + 31 tRNA(Ile) + 37 tRNA(Leu) + 36 tRNA(Lys) + 15 tRNA(Met) + 10 tRNA(Phe) + 16 tRNA(Pro) + 24 tRNA(Ser) + 18 tRNA(Thr) + 8 tRNA(Tyr) + 37 tRNA(Val) + YGL048C_peptide in the cytoplasm. r_YGL048C_peptide_translation, no gene assigned.
- 982 H2O + 491 ATP + 491 GTP + 24 Ala-tRNA(Ala) + 15 Arg-tRNA(Arg) + 14 Asn-tRNA(Asn) + 4 Asp-tRNA(Asp) + 12 Gln-tRNA(Gln) + 16 Glu-tRNA(Glu) + 15 Gly-tRNA(Gly) + 4 His-tRNA(His) + 21 Ile-tRNA(Ile) + 20 Leu-tRNA(Leu) + 29 Lys-tRNA(Lys) + 3 Met-tRNA(Met) + 10 Phe-tRNA(Phe) + 11 Pro-tRNA(Pro) + 12 Ser-tRNA(Ser) + 9 Thr-tRNA(Thr) + 2 Trp-tRNA(Trp) + 10 Tyr-tRNA(Tyr) + 14 Val-tRNA(Val) → 982 H+ + 982 phosphate + 491 ADP + 491 GDP + 24 tRNA(Ala) + 15 tRNA(Arg) + 14 tRNA(Asn) + 4 tRNA(Asp) + 12 tRNA(Gln) + 16 tRNA(Glu) + 15 tRNA(Gly) + 4 tRNA(His) + 21 tRNA(Ile) + 20 tRNA(Leu) + 29 tRNA(Lys) + 3 tRNA(Met) + 10 tRNA(Phe) + 11 tRNA(Pro) + 12 tRNA(Ser) + 9 tRNA(Thr) + 2 tRNA(Trp) + 10 tRNA(Tyr) + 14 tRNA(Val) + YGL076C_peptide in the cytoplasm. r_YGL076C_peptide_translation, no gene assigned.
- 2098 H2O + 1049 ATP + 1049 GTP + 33 Ala-tRNA(Ala) + 20 Arg-tRNA(Arg) + 20 Asn-tRNA(Asn) + 32 Asp-tRNA(Asp) + 3 Cys-tRNA(Cys) + 23 Gln-tRNA(Gln) + 44 Glu-tRNA(Glu) + 29 Gly-tRNA(Gly) + 11 His-tRNA(His) + 27 Ile-tRNA(Ile) + 49 Leu-tRNA(Leu) + 69 Lys-tRNA(Lys) + 7 Met-tRNA(Met) + 17 Phe-tRNA(Phe) + 22 Pro-tRNA(Pro) + 30 Ser-tRNA(Ser) + 31 Thr-tRNA(Thr) + 2 Trp-tRNA(Trp) + 13 Tyr-tRNA(Tyr) + 42 Val-tRNA(Val) → 2098 H+ + 2098 phosphate + 1049 ADP + 1049 GDP + 33 tRNA(Ala) + 20 tRNA(Arg) + 20 tRNA(Asn) + 32 tRNA(Asp) + 3 tRNA(Cys) + 23 tRNA(Gln) + 44 tRNA(Glu) + 29 tRNA(Gly) + 11 tRNA(His) + 27 tRNA(Ile) + 49 tRNA(Leu) + 69 tRNA(Lys) + 7 tRNA(Met) + 17 tRNA(Phe) + 22 tRNA(Pro) + 30 tRNA(Ser) + 31 tRNA(Thr) + 2 tRNA(Trp) + 13 tRNA(Tyr) + 42 tRNA(Val) + YGL078C_peptide in the cytoplasm. r_YGL078C_peptide_translation, no gene assigned.
- 2566 H2O + 1283 ATP + 1283 GTP + 50 Ala-tRNA(Ala) + 38 Arg-tRNA(Arg) + 39 Asn-tRNA(Asn) + 43 Asp-tRNA(Asp) + 4 Cys-tRNA(Cys) + 27 Gln-tRNA(Gln) + 49 Glu-tRNA(Glu) + 35 Gly-tRNA(Gly) + 11 His-tRNA(His) + 28 Ile-tRNA(Ile) + 61 Leu-tRNA(Leu) + 62 Lys-tRNA(Lys) + 11 Met-tRNA(Met) + 24 Phe-tRNA(Phe) + 33 Pro-tRNA(Pro) + 37 Ser-tRNA(Ser) + 26 Thr-tRNA(Thr) + 7 Trp-tRNA(Trp) + 21 Tyr-tRNA(Tyr) + 35 Val-tRNA(Val) → 2566 H+ + 2566 phosphate + 1283 ADP + 1283 GDP + 50 tRNA(Ala) + 38 tRNA(Arg) + 39 tRNA(Asn) + 43 tRNA(Asp) + 4 tRNA(Cys) + 27 tRNA(Gln) + 49 tRNA(Glu) + 35 tRNA(Gly) + 11 tRNA(His) + 28 tRNA(Ile) + 61 tRNA(Leu) + 62 tRNA(Lys) + 11 tRNA(Met) + 24 tRNA(Phe) + 33 tRNA(Pro) + 37 tRNA(Ser) + 26 tRNA(Thr) + 7 tRNA(Trp) + 21 tRNA(Tyr) + 35 tRNA(Val) + YGL099W_peptide in the cytoplasm. r_YGL099W_peptide_translation, no gene assigned.
- 602 H2O + 301 ATP + 301 GTP + 12 Ala-tRNA(Ala) + 12 Arg-tRNA(Arg) + 3 Asn-tRNA(Asn) + 5 Asp-tRNA(Asp) + 4 Gln-tRNA(Gln) + 5 Glu-tRNA(Glu) + 18 Gly-tRNA(Gly) + 10 His-tRNA(His) + 9 Ile-tRNA(Ile) + 9 Leu-tRNA(Leu) + 18 Lys-tRNA(Lys) + 5 Met-tRNA(Met) + 5 Phe-tRNA(Phe) + 8 Pro-tRNA(Pro) + 5 Ser-tRNA(Ser) + 5 Thr-tRNA(Thr) + 2 Trp-tRNA(Trp) + 5 Tyr-tRNA(Tyr) + 10 Val-tRNA(Val) → 602 H+ + 602 phosphate + 301 ADP + 301 GDP + 12 tRNA(Ala) + 12 tRNA(Arg) + 3 tRNA(Asn) + 5 tRNA(Asp) + 4 tRNA(Gln) + 5 tRNA(Glu) + 18 tRNA(Gly) + 10 tRNA(His) + 9 tRNA(Ile) + 9 tRNA(Leu) + 18 tRNA(Lys) + 5 tRNA(Met) + 5 tRNA(Phe) + 8 tRNA(Pro) + 5 tRNA(Ser) + 5 tRNA(Thr) + 2 tRNA(Trp) + 5 tRNA(Tyr) + 10 tRNA(Val) + YGL103W_peptide in the cytoplasm. r_YGL103W_peptide_translation, no gene assigned.
- 1858 H2O + 929 ATP + 929 GTP + 26 Ala-tRNA(Ala) + 16 Arg-tRNA(Arg) + 20 Asn-tRNA(Asn) + 34 Asp-tRNA(Asp) + 3 Cys-tRNA(Cys) + 13 Gln-tRNA(Gln) + 33 Glu-tRNA(Glu) + 27 Gly-tRNA(Gly) + 8 His-tRNA(His) + 26 Ile-tRNA(Ile) + 49 Leu-tRNA(Leu) + 52 Lys-tRNA(Lys) + 10 Met-tRNA(Met) + 19 Phe-tRNA(Phe) + 15 Pro-tRNA(Pro) + 41 Ser-tRNA(Ser) + 20 Thr-tRNA(Thr) + 5 Trp-tRNA(Trp) + 11 Tyr-tRNA(Tyr) + 36 Val-tRNA(Val) → 1858 H+ + 1858 phosphate + 929 ADP + 929 GDP + 26 tRNA(Ala) + 16 tRNA(Arg) + 20 tRNA(Asn) + 34 tRNA(Asp) + 3 tRNA(Cys) + 13 tRNA(Gln) + 33 tRNA(Glu) + 27 tRNA(Gly) + 8 tRNA(His) + 26 tRNA(Ile) + 49 tRNA(Leu) + 52 tRNA(Lys) + 10 tRNA(Met) + 19 tRNA(Phe) + 15 tRNA(Pro) + 41 tRNA(Ser) + 20 tRNA(Thr) + 5 tRNA(Trp) + 11 tRNA(Tyr) + 36 tRNA(Val) + YGL111W_peptide in the cytoplasm. r_YGL111W_peptide_translation, no gene assigned.
- 3074 H2O + 1537 ATP + 1537 GTP + 50 Ala-tRNA(Ala) + 48 Arg-tRNA(Arg) + 28 Asn-tRNA(Asn) + 46 Asp-tRNA(Asp) + 7 Cys-tRNA(Cys) + 33 Gln-tRNA(Gln) + 66 Glu-tRNA(Glu) + 38 Gly-tRNA(Gly) + 22 His-tRNA(His) + 46 Ile-tRNA(Ile) + 77 Leu-tRNA(Leu) + 51 Lys-tRNA(Lys) + 19 Met-tRNA(Met) + 30 Phe-tRNA(Phe) + 42 Pro-tRNA(Pro) + 48 Ser-tRNA(Ser) + 38 Thr-tRNA(Thr) + 3 Trp-tRNA(Trp) + 30 Tyr-tRNA(Tyr) + 46 Val-tRNA(Val) → 3074 H+ + 3074 phosphate + 1537 ADP + 1537 GDP + 50 tRNA(Ala) + 48 tRNA(Arg) + 28 tRNA(Asn) + 46 tRNA(Asp) + 7 tRNA(Cys) + 33 tRNA(Gln) + 66 tRNA(Glu) + 38 tRNA(Gly) + 22 tRNA(His) + 46 tRNA(Ile) + 77 tRNA(Leu) + 51 tRNA(Lys) + 19 tRNA(Met) + 30 tRNA(Phe) + 42 tRNA(Pro) + 48 tRNA(Ser) + 38 tRNA(Thr) + 3 tRNA(Trp) + 30 tRNA(Tyr) + 46 tRNA(Val) + YGL120C_peptide in the cytoplasm. r_YGL120C_peptide_translation, no gene assigned.
- 1022 H2O + 511 ATP + 511 GTP + 21 Ala-tRNA(Ala) + 18 Arg-tRNA(Arg) + 10 Asn-tRNA(Asn) + 6 Asp-tRNA(Asp) + Cys-tRNA(Cys) + 13 Gln-tRNA(Gln) + 12 Glu-tRNA(Glu) + 28 Gly-tRNA(Gly) + 3 His-tRNA(His) + 17 Ile-tRNA(Ile) + 21 Leu-tRNA(Leu) + 20 Lys-tRNA(Lys) + 3 Met-tRNA(Met) + 7 Phe-tRNA(Phe) + 16 Pro-tRNA(Pro) + 12 Ser-tRNA(Ser) + 19 Thr-tRNA(Thr) + 3 Trp-tRNA(Trp) + 4 Tyr-tRNA(Tyr) + 21 Val-tRNA(Val) → 1022 H+ + 1022 phosphate + 511 ADP + 511 GDP + 21 tRNA(Ala) + 18 tRNA(Arg) + 10 tRNA(Asn) + 6 tRNA(Asp) + tRNA(Cys) + 13 tRNA(Gln) + 12 tRNA(Glu) + 28 tRNA(Gly) + 3 tRNA(His) + 17 tRNA(Ile) + 21 tRNA(Leu) + 20 tRNA(Lys) + 3 tRNA(Met) + 7 tRNA(Phe) + 16 tRNA(Pro) + 12 tRNA(Ser) + 19 tRNA(Thr) + 3 tRNA(Trp) + 4 tRNA(Tyr) + 21 tRNA(Val) + YGL123W_peptide in the cytoplasm. r_YGL123W_peptide_translation, no gene assigned.
- 874 H2O + 437 ATP + 437 GTP + 9 Ala-tRNA(Ala) + 9 Arg-tRNA(Arg) + 14 Asn-tRNA(Asn) + 12 Asp-tRNA(Asp) + 4 Cys-tRNA(Cys) + 8 Gln-tRNA(Gln) + 9 Glu-tRNA(Glu) + 10 Gly-tRNA(Gly) + 2 His-tRNA(His) + 8 Ile-tRNA(Ile) + 25 Leu-tRNA(Leu) + 28 Lys-tRNA(Lys) + 7 Met-tRNA(Met) + 10 Phe-tRNA(Phe) + 9 Pro-tRNA(Pro) + 19 Ser-tRNA(Ser) + 6 Thr-tRNA(Thr) + Trp-tRNA(Trp) + 5 Tyr-tRNA(Tyr) + 23 Val-tRNA(Val) → 874 H+ + 874 phosphate + 437 ADP + 437 GDP + 9 tRNA(Ala) + 9 tRNA(Arg) + 14 tRNA(Asn) + 12 tRNA(Asp) + 4 tRNA(Cys) + 8 tRNA(Gln) + 9 tRNA(Glu) + 10 tRNA(Gly) + 2 tRNA(His) + 8 tRNA(Ile) + 25 tRNA(Leu) + 28 tRNA(Lys) + 7 tRNA(Met) + 10 tRNA(Phe) + 9 tRNA(Pro) + 19 tRNA(Ser) + 6 tRNA(Thr) + tRNA(Trp) + 5 tRNA(Tyr) + 23 tRNA(Val) + YGL135W_peptide in the cytoplasm. r_YGL135W_peptide_translation, no gene assigned.